Tyrosine metabolism in Bacteroides intestinalis 341, DSM 17393
Subsystem of AGORA 1.03 Bacteroides intestinalis 341, DSM 17393, a genome-scale metabolic model of Bacteroides intestinalis 341, DSM 17393. It holds 4 reactions and 2 genes.

1. Arogenate dehydrogenase (NAD+) (L_AROND)
   L-Arogenate + NAD+ <-> CO2 + NADH + L-tyrosine  (cytosol)
   Genes: 471870.8.peg.122

2. Tyrosine Transaminase (TYRTA), EC 2.6.1.1, 2.6.1.5, 2.6.1.57
   2-Oxoglutarate + L-tyrosine <-> 3-(4-hydroxyphenyl)pyruvate + L-glutamate(1-)  (cytosol)
   Genes: 471870.8.peg.2767

3. prephenate dehydrogenase (PPND), EC 1.3.1.12
   NAD+ + Prephenate -> 3-(4-hydroxyphenyl)pyruvate + CO2 + NADH  (cytosol)
   Genes: 471870.8.peg.122

4. PrephenateNADP+ oxidoreductase(decarboxylating) (PPND2), EC 1.3.1.13
   NADP+ + Prephenate -> 3-(4-hydroxyphenyl)pyruvate + CO2 + NADPH  (cytosol)
   Genes: 471870.8.peg.122

Genes: 471870.8.peg.122, 471870.8.peg.2767